Path2Models BMID000000142535: Zeatin biosynthesis
Organism: Chlamydia trachomatis E/SW3
1 reaction and 1 gene.
The model assigns no subsystems; reactions are grouped by the KEGG pathway of their KEGG reaction, so a group may be only a fragment of its pathway. Arrows are two-way because the pipeline did not curate directions.

1. delta2-isopentenyl-diphosphate:tRNA isopentenyltransferase, EC 2.5.1.75, 2.5.1.8
   Dimethylallyl diphosphate + polynucleotide ⇌ diphosphate(3-) + tRNA containing 6-isopentenyladenosine  (intracellular)
   Genes: ESW3_7781